Folate biosynthesis in an organism or community that the file does not name
Subsystem of model_r8 (LabFisUFV/lista-GEM), a genome-scale metabolic model of an organism or community that the file does not name. It holds 12 reactions and 8 genes.
The model file names no subsystems; reactions are grouped by the subsystem or pathway that their identifiers have in BiGG, VMH, KEGG or MetaCyc, so a group may be only a fragment of its pathway.

1. 4-amino-4-deoxychorismate synthase, EC 2.6.1.85
   chorismate + L-glutamine → 4-amino-4-deoxychorismate + L-glutamate  (cytoplasm)
   Genes: ODQ76654.1
   Note: Included by getModelFromHomology

2. dihydrofolate synthase, EC 6.3.2.12
   7,8-dihydropteroate + ATP + L-glutamate → ADP + dihydrofolic acid + H+ + phosphate  (cytoplasm)
   Genes: ODQ74510.1
   Note: Included by getModelFromHomology

3. dihydrofolate reductase, EC 1.5.1.3
   dihydrofolic acid + H+ + NADPH → NADP(+) + THF  (cytoplasm)
   Genes: ODQ73079.1
   Note: Included by getModelFromHomology

4. tetrahydrofolate:L-glutamate gamma-ligase (ADP-forming), EC 6.3.2.17
   ATP + L-glutamate + THF ⇌ 5,6,7,8-tetrahydrofolyl-L-glutamic acid + ADP + H+ + phosphate  (cytoplasm)
   Genes: ODQ74510.1 or ODQ74828.1
   Note: Included by getModelFromHomology

5. dihydrofolate reductase, EC 1.5.1.3
   dihydrofolic acid + H+ + NADPH → NADP(+) + THF  (mitochondrion)
   Genes: ODQ73079.1
   Note: Included by getModelFromHomology

6. dihydroneopterin aldolase, EC 2.5.1.15, 2.7.6.3, 4.1.2.25
   7,8-dihydroneopterin → 2-amino-6-(hydroxymethyl)-7,8-dihydropteridin-4-ol + glycolaldehyde  (mitochondrion)
   Genes: ODQ70574.1
   Note: Included by getModelFromHomology

7. 2-amino-4-hydroxy-6-hydroxymethyldihydropteridine diphosphokinase, EC 2.5.1.15, 2.7.6.3, 4.1.2.25
   2-amino-6-(hydroxymethyl)-7,8-dihydropteridin-4-ol + ATP → (2-amino-4-hydroxy-7,8-dihydropteridin-6-yl)methyl trihydrogen diphosphate + AMP + H+  (mitochondrion)
   Genes: ODQ70574.1
   Note: Included by getModelFromHomology

8. dihydropteroate synthase, EC 2.5.1.15, 2.7.6.3, 4.1.2.25
   (2-amino-4-hydroxy-7,8-dihydropteridin-6-yl)methyl trihydrogen diphosphate + 4-aminobenzoate → 7,8-dihydropteroate + diphosphate  (mitochondrion)
   Genes: ODQ70574.1
   Note: Included by getModelFromHomology

9. dihydropteroate synthase, EC 2.5.1.15, 2.7.6.3, 4.1.2.25
   2-amino-6-(hydroxymethyl)-7,8-dihydropteridin-4-ol + 4-aminobenzoate → 7,8-dihydropteroate + H2O  (mitochondrion)
   Genes: ODQ70574.1
   Note: Included by getModelFromHomology

10. GTP cyclohydrolase I, EC 3.5.4.16
   GTP + H2O → 7,8-dihydroneopterin 3'-triphosphate + formate + H+  (cytoplasm)
   Genes: ODQ70737.1
   Note: Included by getModelFromHomology

11. alkaline phosphatase (dihydroneopterin), EC 3.1.3.1, 3.1.3.54, 3.1.7.6
   7,8-dihydroneopterin 3'-triphosphate + 3 H2O → 7,8-dihydroneopterin + 2 H+ + 3 phosphate  (cytoplasm)
   Genes: ODQ74614.1
   Note: Included by getModelFromHomology

12. GTP cyclohydrolase II, EC 3.5.4.25
   GTP + 3 H2O → 2,5-diamino-4-hydroxy-6-(5-phosphoribosylamino)pyrimidine + diphosphate + formate + 2 H+  (cytoplasm)
   Genes: ODQ73670.1
   Note: Included by getModelFromHomology

Genes: ODQ70574.1, ODQ76654.1, ODQ74614.1, ODQ73079.1, ODQ74510.1, ODQ70737.1, ODQ73670.1, ODQ74828.1